Lactobacillus fermentum strain 311 (Tjmoutinho/Lactobacillus): genome-scale metabolic model of Limosilactobacillus fermentum
File 1613.166.xml in the GitHub repository Tjmoutinho/Lactobacillus.

The model has 1074 reactions, 1178 metabolites and 547 genes. Metabolites by compartment: cytosol 1097, extracellular 81.
The model file names no subsystems; reactions are grouped by the subsystem or pathway that their identifiers have in BiGG, VMH, KEGG or MetaCyc, so a group may be only a fragment of its pathway.

Subsystems (reactions, genes):
- Reactions with no subsystem: 289, 225
- Transport: 87, 63
- Exchange and demand reactions: 82, 0
- Purine metabolism: 48, 44
- Pyrimidine metabolism: 42, 41
- Arginine and proline metabolism: 26, 23
- Fatty acid biosynthesis: 25, 5
- Glycine, serine and threonine metabolism: 20, 27
- Glycolysis / Gluconeogenesis: 18, 36
- Porphyrin and chlorophyll metabolism: 16, 2
- Galactose metabolism: 15, 11
- Pentose phosphate pathway: 15, 22
- Fatty acid elongation: 14, 3
- Cysteine and methionine metabolism: 14, 16
- Alanine, aspartate and glutamate metabolism: 13, 17
- Pantothenate and CoA biosynthesis: 11, 6
- Histidine metabolism: 11, 12
- Amino sugar and nucleotide sugar metabolism: 11, 11
- Folate biosynthesis: 10, 7
- Biosynthesis of unsaturated fatty acids: 10, 1
- One carbon pool by folate: 10, 6
- Ubiquinone and other terpenoid-quinone biosynthesis: 10, 8
- Glycerophospholipid metabolism: 9, 8
- Terpenoid backbone biosynthesis: 9, 8
- Propanoate metabolism: 8, 11
- Primary bile acid biosynthesis: 8, 7
- Riboflavin metabolism: 8, 7
- Pentose and glucuronate interconversions: 8, 15
- Thiamine metabolism: 8, 9
- Pyruvate metabolism: 8, 15
- Nicotinate and nicotinamide metabolism: 8, 9
- Peptidoglycan biosynthesis: 7, 5
- Streptomycin biosynthesis: 7, 9
- Lysine biosynthesis: 7, 4
- Vitamin B6 metabolism: 7, 5
- Naphthalene degradation: 7, 8
- Starch and sucrose metabolism: 6, 4
- Anthocyanin biosynthesis: 6, 1
- Phenylalanine, tyrosine and tryptophan biosynthesis: 5, 4
- Glycerolipid metabolism: 5, 11
- Fructose and mannose metabolism: 5, 5
- Valine, leucine and isoleucine degradation: 5, 4
- Glutathione metabolism: 4, 8
- Phenylalanine metabolism: 4, 5
- Atrazine degradation: 4, 3
- Geraniol degradation: 4, 2
- Retinol metabolism: 4, 8
- Glyoxylate and dicarboxylate metabolism: 4, 3
- Citrate cycle (TCA cycle): 3, 2
- alpha-Linolenic acid metabolism: 3, 1
- Taurine and hypotaurine metabolism: 3, 3
- Fatty Acid Degradation: 3, 9
- Butanoate metabolism: 3, 2
- superpathway of chorismate metabolism: 3, 1
- Drug metabolism - cytochrome P450: 3, 7
- Tryptophan metabolism: 3, 2
- D-Glutamine and D-glutamate metabolism: 3, 3
- Sphingolipid metabolism: 2, 1
- Benzoate degradation: 2, 2
- Limonene and pinene degradation: 2, 1
- Ascorbate and aldarate metabolism: 2, 3
- Inositol phosphate metabolism: 2, 1
- Steroid biosynthesis: 2, 1
- Ether lipid metabolism: 2, 1
- Polycyclic aromatic hydrocarbon degradation: 2, 1
- Lysine degradation: 2, 1
- Chloroalkane and chloroalkene degradation: 2, 7
- beta-Alanine metabolism: 2, 3
- Carbon fixation in photosynthetic organisms: 2, 3
- D-Alanine metabolism: 2, 2
- Carotenoid biosynthesis: 2, 3
- Glycosphingolipid biosynthesis - ganglio series: 2, 2
- Zeatin biosynthesis: 2, 1
- Drug metabolism - other enzymes: 2, 2
- glycine betaine biosynthesis IV (from glycine): 2, 0
- S-adenosyl-L-methionine cycle I: 1, 1
- Methane metabolism: 1, 2
- superpathway of purines degradation in plants: 1, 1
- homospermidine biosynthesis: 1, 1
- (aminomethyl)phosphonate degradation: 1, 1
- Tropane, piperidine and pyridine alkaloid biosynthesis: 1, 1
- Phosphonate and phosphinate metabolism: 1, 1
- 2-deoxy-D-glucose 6-phosphate degradation: 1, 1
- pyruvate fermentation to opines: 1, 1
- L-proline biosynthesis II (from arginine): 1, 1
- L-lysine biosynthesis I: 1, 1
- fructan biosynthesis: 1, 2
- glycerol degradation I: 1, 1
- citrate lyase activation: 1, 1
- Clavulanic acid biosynthesis: 1, 2
- Aminobenzoate degradation: 1, 1
- acetyl-CoA fermentation to butanoate II: 1, 1
- Synthesis and degradation of ketone bodies: 1, 1
- 1,3-propanediol biosynthesis (engineered): 1, 1
- Lipoic acid metabolism: 1, 3
- succinoglycan biosynthesis: 1, 1
- Flavone and flavonol biosynthesis: 1, 1
- rubber biosynthesis: 1, 1
- Nitrogen metabolism: 1, 1
- sophoraflavanone G biosynthesis: 1, 1
- heterolactic fermentation: 1, 1
- ATP biosynthesis: 1, 5
- Lipopolysaccharide biosynthesis: 1, 1
- superpathway of methylglyoxal degradation: 1, 5
- aerobic respiration I (cytochrome c): 1, 1
- dibenzothiophene desulfurization: 1, 1
- lactose degradation II: 1, 1
- Toluene degradation: 1, 1
- Cyanoamino acid metabolism: 1, 1
- Metabolism of xenobiotics by cytochrome P450: 1, 7
- L-methionine salvage from L-homocysteine: 1, 1
- L-lysine biosynthesis V: 1, 1
- Sesquiterpenoid and triterpenoid biosynthesis: 1, 1
- Styrene degradation: 1, 1
- C5-Branched dibasic acid metabolism: 1, 1
- Tyrosine metabolism: 1, 7
- sedoheptulose bisphosphate bypass: 1, 2
- Polyketide sugar unit biosynthesis: 1, 2
- pentose phosphate pathway (oxidative branch) I: 1, 1
- 2'-deoxymugineic acid phytosiderophore biosynthesis: 1, 1
- poly(ribitol phosphate) wall teichoic acid biosynthesis I (B. subtilis): 1, 0
- L-leucine degradation I: 1, 0
- enterobacterial common antigen biosynthesis: 1, 0
- L-isoleucine degradation I: 1, 0

Biomass reaction GramPositiveBiomass auto biomass: 41.2914 ATP + 0.00793966 NAD + 0.00793966 NADP + 0.00793966 CoA + 0.00793966 FAD + 0.00793966 Pyridoxal phosphate + 0.00793966 S-Adenosyl-L-methionine + 0.261005 L-Glutamate + 0.00793966 Heme + 0.00793966 Mn2+ + 0.409331 Glycine + 0.00793966 Zn2+ + 0.267561 L-Alanine + 0.0424026 GTP + 0.323695 L-Lysine + 0.148326 L-Aspartate + 0.00793966 GSH + 0.00793966 Sulfate + 0.193398 L-Arginine + 0.0261242 CTP + 0.261005 L-Glutamine + 0.216753 L-Serine + 0.00793966 TPP + 0.00793966 Cu2+ + 0.113498 L-Methionine + 0.0282247 UTP + 0.00793966 Ca2+ + 0.0544956 L-Tryptophan + 0.176189 L-Phenylalanine + 41.257 H+ + 0.11104 L-Tyrosine + 0.056954 L-Cysteine + 0.00793966 Tetrahydrofolate + 0.00793966 Cl- + 0.34746 L-Leucine + 0.0129527 dATP + 0.00793966 Putrescine + 0.0819482 L-Histidine + 0.161028 L-Proline + 0.148326 L-Asparagine + 0.00793966 Co2+ + 0.307716 L-Valine + 0.186842 L-Threonine + 0.00793966 Calomide + 0.00793966 10-Formyltetrahydrofolate + 0.00793966 K+ + 0.00793966 Riboflavin + 0.0139202 dGTP + 0.00793966 Mg + 0.00793966 Spermidine + 0.270429 L-Isoleucine + 0.00793966 5-Methyltetrahydrofolate + 0.0139202 dCTP + 0.0129527 TTP + 0.00793966 Siroheme + 0.00180606 Bactoprenyl diphosphate + 0.00793966 Fe2+ + 0.00793966 fe3 + 0.00180606 tcam + 0.00793966 ACP + 0.00793966 2-Demethylmenaquinone 8 + 0.00793966 Menaquinone 8 + 0.00858713 phosphatidylethanolamine dioctadecanoyl + 0.00858713 Phosphatidylglycerol dioctadecanoyl + 0.00793966 Ubiquinone-8 + 0.00180606 Peptidoglycan polymer (n subunits) + 0.00180606 glycerol teichoic acid (n=45), linked, unsubstituted + 0.00180606 glycerol teichoic acid (n=45), linked, D-ala substituted + 0.00180606 glycerol teichoic acid (n=45), linked, glucose substituted + 0.00858713 Diisoheptadecanoylphosphatidylethanolamine + 0.00858713 Dianteisoheptadecanoylphosphatidylethanolamine + 0.00858713 Diisoheptadecanoylphosphatidylglycerol + 0.00858713 Dianteisoheptadecanoylphosphatidylglycerol + 0.00180606 Stearoyllipoteichoic acid (n=24), linked, unsubstituted + 0.00180606 Isoheptadecanoyllipoteichoic acid (n=24), linked, unsubstituted + 0.00180606 Anteisoheptadecanoyllipoteichoic acid (n=24), linked, unsubstituted + 0.00180606 Stearoyllipoteichoic acid (n=24), linked, glucose substituted + 0.00180606 Isoheptadecanoyllipoteichoic acid (n=24), linked, glucose substituted + 0.00180606 Anteisoheptadecanoyllipoteichoic acid (n=24), linked, glucose substituted + 0.00180606 Stearoyllipoteichoic acid (n=24), linked, N-acetyl-D-glucosamine + 0.00180606 Isoheptadecanoyllipoteichoic acid (n=24), linked, N-acetyl-D-glucosamine + 0.00180606 Anteisoheptadecanoyllipoteichoic acid (n=24), linked, N-acetyl-D-glucosamine + 0.00180606 Stearoyllipoteichoic acid (n=24), linked, D-alanine substituted + 0.00180606 Isoheptadecanoyllipoteichoic acid (n=24), linked, D-alanine substituted + 0.00180606 Anteisoheptadecanoyllipoteichoic acid (n=24), linked, D-alanine substituted + 0.00858713 Stearoylcardiolipin (B. subtilis) + 0.00858713 Isoheptadecanoylcardiolipin (B. subtilis) + 0.00858713 Anteisoheptadecanoylcardiolipin (B. subtilis) + Protein biosynthesis + DNA replication + RNA transcription => 45.354 H2O + 41.257 ADP + 41.2491 Phosphate + 0.184892 PPi + 0.00793966 Dimethylbenzimidazole + 0.00793966 Cobinamide + Biomass + 0.00793966 apo-ACP + 0.00722423 Peptidoglycan polymer (n-1 subunits)